One subsystem of bin16.mdl (vicru93/Community-scale-metabolic-modelling-in-AD), a genome-scale metabolic model of an organism or community that the file does not name: 16 reactions and 13 genes.
The model file names no subsystems; reactions are grouped by the subsystem or pathway that their identifiers have in BiGG, VMH, KEGG or MetaCyc, so a group may be only a fragment of its pathway.

1. Uroporphyrinogen I carboxy-lyase, EC 4.1.1.37
   4 H+ + UroporphyrinogenI => 4 CO2 + CoproporphyrinogenI  (cytosol)
   Genes: bin16_IDBA_re-assembly_contigs.fa_assembly.RAST.CDS.422_mRNA and bin16_IDBA_re-assembly_contigs.fa_assembly.RAST.CDS.422

2. 5-aminolevulinate hydro-lyase (adding 5-aminolevulinate and cyclizing; porphobilinogen-forming), EC 4.2.1.24
   2 5-Aminolevulinate => 2 H2O + H+ + Porphobilinogen  (cytosol)
   Genes: bin16_IDBA_re-assembly_contigs.fa_assembly.RAST.CDS.420_mRNA and bin16_IDBA_re-assembly_contigs.fa_assembly.RAST.CDS.420

3. porphobilinogen:(4-[2-carboxyethyl]-3-[carboxymethyl]pyrrol-2-yl)methyltransferase (hydrolysing), EC 4.3.1.8, 2.5.1.61
   H2O + 4 Porphobilinogen => 4 NH3 + Hydroxymethylbilane  (cytosol)
   Genes: bin16_IDBA_re-assembly_contigs.fa_assembly.RAST.CDS.418_mRNA and bin16_IDBA_re-assembly_contigs.fa_assembly.RAST.CDS.418

4. Hydroxymethylbilane hydro-lyase(cyclizing), EC 4.2.1.75
   Hydroxymethylbilane <=> H2O + UroporphyrinogenIII  (cytosol)
   Genes: bin16_IDBA_re-assembly_contigs.fa_assembly.RAST.CDS.419 and bin16_IDBA_re-assembly_contigs.fa_assembly.RAST.CDS.52_mRNA and bin16_IDBA_re-assembly_contigs.fa_assembly.RAST.CDS.52

5. Uroporphyrinogen-III carboxy-lyase, EC 4.1.1.37
   4 H+ + UroporphyrinogenIII => 4 CO2 + CoproporphyrinogenIII  (cytosol)
   Genes: bin16_IDBA_re-assembly_contigs.fa_assembly.RAST.CDS.422_mRNA and bin16_IDBA_re-assembly_contigs.fa_assembly.RAST.CDS.422

6. coproporphyrinogen-III:S-adenosyl-L-methionine oxidoreductase(decarboxylating), EC 1.3.98.3, 1.3.99.22
   2 S-Adenosyl-L-methionine + CoproporphyrinogenIII => 2 CO2 + 2 L-Methionine + ProtoporphyrinogenIX + 2 5'-Deoxyadenosine  (cytosol)

7. (S)-4-Amino-5-oxopentanoate 4,5-aminomutase, EC 5.4.3.8
   5-Aminolevulinate <=> L-Glutamate1-semialdehyde  (cytosol)
   Genes: bin16_IDBA_re-assembly_contigs.fa_assembly.RAST.CDS.421_mRNA and bin16_IDBA_re-assembly_contigs.fa_assembly.RAST.CDS.421

8. protoheme ferro-lyase (protoporphyrin-forming), EC 4.99.1.1
   Protoporphyrin + Fe2+ <=> Heme + 2 H+  (cytosol)
   Genes: bin16_IDBA_re-assembly_contigs.fa_assembly.RAST.CDS.1375_mRNA and bin16_IDBA_re-assembly_contigs.fa_assembly.RAST.CDS.1375

9. S-Adenosyl-L-methionine:uroporphyrin-III C-methyltransferase, EC 1.3.1.76
   NAD + Precorrin 2 => Sirohydrochlorin + NADH + 2 H+  (cytosol)

10. S-Adenosyl-L-methionine:uroporphyrin-III C-methyltransferase, EC 4.99.1.4
   Sirohydrochlorin + Fe2+ => 2 H+ + Siroheme  (cytosol)

11. ATP:cobinamide Cobeta-adenosyltransferase, EC 2.5.1.17
   ATP + H+ + Cobinamide => Triphosphate + Adenosyl cobinamide  (cytosol)

12. rxn04413, EC 2.7.1.156
   Adenosyl cobinamide + GTP => GDP + H+ + Adenosyl cobinamide phosphate  (cytosol)

13. Adenosyl cobinamide phosphate guanyltransferase, EC 2.7.7.62
   Adenosyl cobinamide phosphate + GTP => Adenosylcobinamide-GDP + PPi + H+  (cytosol)

14. Adenosylcobalamin 5'-phosphate synthase, EC 2.7.8.26
   alpha-Ribazole + Adenosylcobinamide-GDP => H+ + GMP + Calomide  (cytosol)

15. Nicotinate-nucleotide:dimethylbenzimidazole phospho-D-ribosyltransferase, EC 2.4.2.21
   Nicotinate ribonucleotide + Dimethylbenzimidazole => H+ + Niacin + alpha-Ribazole 5'-phosphate  (cytosol)

16. alpha-ribazole 5-phosphate phosphatase, EC 3.1.3.73
   alpha-Ribazole 5'-phosphate + H2O => alpha-Ribazole + Phosphate  (cytosol)

Subsystem: Porphyrin and chlorophyll metabolism